A KEGG organism pathway
Organism: Fulvia fulva (Eukaryotes > Fungi > Ascomycetes > Dothideomycetes) (part 1 of 2)
Projected from a reference pathway through KEGG orthologs, so not all of it need apply to this organism.

## Reaction sequence 1
1) beta-D-Glucose 6-phosphate <=> D-Glucono-1,5-lactone 6-phosphate. beta-D-Glucose 6-phosphate + NADP+ <=> D-Glucono-1,5-lactone 6-phosphate + NADPH + H+ (R02736, EC 1.1.1.363, 1.1.1.49). Catalysed by glucose-6-phosphate 1-dehydrogenase: CLAFUR5_07167. Alternatively: beta-D-Glucose 6-phosphate + NAD+ <=> D-Glucono-1,5-lactone 6-phosphate + NADH + H+ (R10907, EC 1.1.1.363). Catalysed by glucose-6-phosphate 1-dehydrogenase: CLAFUR5_07167.
2) D-Glucono-1,5-lactone 6-phosphate <=> 6-Phospho-D-gluconate. D-Glucono-1,5-lactone 6-phosphate + H2O <=> 6-Phospho-D-gluconate (R02035, EC 3.1.1.31). Catalysed by 6-phosphogluconolactonase: CLAFUR5_01587.
3) 6-Phospho-D-gluconate <=> D-Ribulose 5-phosphate. 6-Phospho-D-gluconate + NADP+ <=> D-Ribulose 5-phosphate + CO2 + NADPH + H+ (R01528, EC 1.1.1.44). Catalysed by 6-phosphogluconate dehydrogenase: CLAFUR5_04121, CLAFUR5_09203. Alternatively: 6-Phospho-D-gluconate + NAD+ <=> D-Ribulose 5-phosphate + CO2 + NADH + H+ (R10221, EC 1.1.1.343). Catalysed by 6-phosphogluconate dehydrogenase: CLAFUR5_04121, CLAFUR5_09203.
4) D-Ribulose 5-phosphate <=> D-Xylulose 5-phosphate (R01529, EC 5.1.3.1). Catalysed by ribulose-phosphate 3-epimerase: CLAFUR5_00785.
5) From the product of step 3: D-Ribulose 5-phosphate <=> D-Ribose 5-phosphate. D-Ribose 5-phosphate <=> D-Ribulose 5-phosphate (R01056, EC 5.3.1.6). Catalysed by ribose 5-phosphate isomerase A: CLAFUR5_11022; ribose 5-phosphate isomerase B: CLAFUR5_08422.
6) D-Ribose 5-phosphate + D-Xylulose 5-phosphate <=> Sedoheptulose 7-phosphate + D-Glyceraldehyde 3-phosphate. Sedoheptulose 7-phosphate + D-Glyceraldehyde 3-phosphate <=> D-Ribose 5-phosphate + D-Xylulose 5-phosphate (R01641, EC 2.2.1.1). Catalysed by transketolase: CLAFUR5_01749.
7) Sedoheptulose 7-phosphate + D-Glyceraldehyde 3-phosphate <=> D-Erythrose 4-phosphate + D-Fructose 6-phosphate (R08575, EC 2.2.1.2). Catalysed by transaldolase: CLAFUR5_05615, CLAFUR5_07041.
8) D-Erythrose 4-phosphate + D-Xylulose 5-phosphate <=> D-Fructose 6-phosphate + D-Glyceraldehyde 3-phosphate. D-Fructose 6-phosphate + D-Glyceraldehyde 3-phosphate <=> D-Erythrose 4-phosphate + D-Xylulose 5-phosphate (R01067, EC 2.2.1.1). Catalysed by transketolase: CLAFUR5_01749.
9) D-Fructose 6-phosphate <=> alpha-D-Glucose 6-phosphate. alpha-D-Glucose 6-phosphate <=> D-Fructose 6-phosphate (R13199, EC 5.3.1.9). Catalysed by glucose-6-phosphate isomerase: CLAFUR5_08472.
10) alpha-D-Glucose 6-phosphate <=> beta-D-Glucose 6-phosphate (R02739, EC 5.1.3.15, 5.3.1.9). Catalysed by glucose-6-phosphate 1-epimerase: CLAFUR5_00087; glucose-6-phosphate isomerase: CLAFUR5_08472.

## Reaction sequence 2
1) Formaldehyde <=> Glycerone. D-Xylulose 5-phosphate + Formaldehyde <=> D-Glyceraldehyde 3-phosphate + Glycerone (R01440, EC 2.2.1.3). Catalysed by dihydroxyacetone synthase: CLAFUR5_08012.
2) Glycerone <=> Glycerone phosphate. ATP + Glycerone <=> ADP + Glycerone phosphate (R01011, EC 2.7.1.29). Catalysed by triose/dihydroxyacetone kinase / FAD-AMP lyase (cyclizing): CLAFUR5_01064, CLAFUR5_03250, CLAFUR5_08051, CLAFUR5_08191.
3) Glycerone phosphate <=> D-Fructose 1,6-bisphosphate. D-Fructose 1,6-bisphosphate <=> Glycerone phosphate + D-Glyceraldehyde 3-phosphate (R01068, EC 4.1.2.13). Catalysed by fructose-bisphosphate aldolase, class I: CLAFUR5_13979; fructose-bisphosphate aldolase, class II: CLAFUR5_03540, CLAFUR5_05490, CLAFUR5_06597.
4) D-Fructose 1,6-bisphosphate <=> D-Fructose 6-phosphate. D-Fructose 1,6-bisphosphate + H2O <=> D-Fructose 6-phosphate + Orthophosphate (R00762, EC 3.1.3.11). Catalysed by fructose-1,6-bisphosphatase I: CLAFUR5_05785.

## Reaction sequence 3
1) Sulfate <=> Adenylyl sulfate. ATP + Sulfate <=> Diphosphate + Adenylyl sulfate (R00529, EC 2.7.7.4). Catalysed by sulfate adenylyltransferase: CLAFUR5_14407.
2) Adenylyl sulfate <=> 3'-Phosphoadenylyl sulfate. ATP + Adenylyl sulfate <=> ADP + 3'-Phosphoadenylyl sulfate (R00509, EC 2.7.1.25). Catalysed by adenylylsulfate kinase: CLAFUR5_02038.
3) 3'-Phosphoadenylyl sulfate <=> Sulfite. Thioredoxin + 3'-Phosphoadenylyl sulfate <=> Thioredoxin disulfide + Sulfite + Adenosine 3',5'-bisphosphate (R02021, EC 1.8.4.8). Catalysed by phosphoadenosine phosphosulfate reductase: CLAFUR5_14406.
4) Sulfite <=> Hydrogen sulfide. Hydrogen sulfide + 3 NADP+ + 3 H2O <=> Sulfite + 3 NADPH + 3 H+ (R00858, EC 1.8.1.2). Catalysed by sulfite reductase (NADPH) flavoprotein alpha-component: CLAFUR5_02285; sulfite reductase (NADPH) hemoprotein beta-component: CLAFUR5_11330.

## Reaction sequence 4
1) Nitrate <=> Nitrite. Nitrite + NAD+ + H2O <=> Nitrate + NADH + H+ (R00794, EC 1.7.1.1, 1.7.1.2). Catalysed by nitrate reductase (NAD(P)H): CLAFUR5_02627, CLAFUR5_03244, CLAFUR5_05579. Alternatively: Nitrite + NADP+ + H2O <=> Nitrate + NADPH + H+ (R00796, EC 1.7.1.2, 1.7.1.3). Catalysed by nitrate reductase (NAD(P)H): CLAFUR5_02627, CLAFUR5_03244, CLAFUR5_05579.
2) Nitrite <=> Ammonia. Ammonia + 3 NAD+ + 2 H2O <=> Nitrite + 3 NADH + 3 H+ (R00787, EC 1.7.1.4). Catalysed by nitrite reductase (NAD(P)H): CLAFUR5_02626. Alternatively: Ammonia + 3 NADP+ + 2 H2O <=> Nitrite + 3 NADPH + 3 H+ (R00789, EC 1.7.1.4). Catalysed by nitrite reductase (NAD(P)H): CLAFUR5_02626.

## Reaction sequence 5 (genes listed for only part of it)
1) CO2 + D-Ribulose 1,5-bisphosphate <=> 3-Phospho-D-glycerate. Reaction R00024. No gene is listed for this step.
2) 3-Phospho-D-glycerate <=> 3-Phospho-D-glyceroyl phosphate. ATP + 3-Phospho-D-glycerate <=> ADP + 3-Phospho-D-glyceroyl phosphate (R01512, EC 2.7.2.3). Catalysed by phosphoglycerate kinase: CLAFUR5_00069.
3) 3-Phospho-D-glyceroyl phosphate <=> D-Glyceraldehyde 3-phosphate. D-Glyceraldehyde 3-phosphate + Orthophosphate + NAD+ <=> 3-Phospho-D-glyceroyl phosphate + NADH + H+ (R01061, EC 1.2.1.12). Catalysed by glyceraldehyde 3-phosphate dehydrogenase (phosphorylating): CLAFUR5_03368.
4) D-Glyceraldehyde 3-phosphate <=> Glycerone phosphate (R01015, EC 5.3.1.1). Catalysed by triosephosphate isomerase (TIM): CLAFUR5_02510, CLAFUR5_08197.
5) D-Glyceraldehyde 3-phosphate + Glycerone phosphate <=> D-Fructose 1,6-bisphosphate. Reaction R01068 (CLAFUR5_13979, CLAFUR5_03540, CLAFUR5_05490, CLAFUR5_06597), as in step 3 of reaction sequence 2.
6) D-Fructose 1,6-bisphosphate <=> D-Fructose 6-phosphate. Reaction R00762 (CLAFUR5_05785), as in step 4 of reaction sequence 2.
7) D-Fructose 6-phosphate + D-Glyceraldehyde 3-phosphate <=> D-Erythrose 4-phosphate + D-Xylulose 5-phosphate. Reaction R01067 (CLAFUR5_01749), as in step 8 of reaction sequence 1.
8) D-Erythrose 4-phosphate + Glycerone phosphate <=> Sedoheptulose 1,7-bisphosphate. Sedoheptulose 1,7-bisphosphate <=> Glycerone phosphate + D-Erythrose 4-phosphate (R01829, EC 4.1.2.13). Catalysed by fructose-bisphosphate aldolase, class I: CLAFUR5_13979; fructose-bisphosphate aldolase, class II: CLAFUR5_03540, CLAFUR5_05490, CLAFUR5_06597.
9) From the product of step 7: D-Erythrose 4-phosphate + D-Fructose 6-phosphate <=> Sedoheptulose 7-phosphate + D-Glyceraldehyde 3-phosphate. Reaction R08575 (CLAFUR5_05615, CLAFUR5_07041), as in step 7 of reaction sequence 1.
10) From the product of step 8: Sedoheptulose 1,7-bisphosphate <=> Sedoheptulose 7-phosphate. Reaction R01845. No gene is listed for this step.
11) Sedoheptulose 7-phosphate + D-Glyceraldehyde 3-phosphate <=> D-Ribose 5-phosphate + D-Xylulose 5-phosphate. Reaction R01641 (CLAFUR5_01749), as in step 6 of reaction sequence 1.
12) D-Ribose 5-phosphate <=> D-Ribulose 5-phosphate. Reaction R01056 (CLAFUR5_11022, CLAFUR5_08422), as in step 5 of reaction sequence 1.
13) From the product of step 11: D-Xylulose 5-phosphate <=> D-Ribulose 5-phosphate. Reaction R01529 (CLAFUR5_00785), as in step 4 of reaction sequence 1.
14) D-Ribulose 5-phosphate <=> D-Ribulose 1,5-bisphosphate. Reaction R01523. No gene is listed for this step.

## Reaction sequence 6 (genes listed for only part of it)
1) Phosphoenolpyruvate <=> Oxaloacetate. Reaction R00345. No gene is listed for this step.
2) Oxaloacetate <=> L-Aspartate. L-Aspartate + 2-Oxoglutarate <=> Oxaloacetate + L-Glutamate (R00355, EC 2.6.1.1). Catalysed by aspartate aminotransferase, cytoplasmic: CLAFUR5_07994, CLAFUR5_09486; aspartate aminotransferase, mitochondrial: CLAFUR5_01336.
3) L-Aspartate <=> Oxaloacetate. Reaction R00355 (CLAFUR5_07994, CLAFUR5_09486, CLAFUR5_01336), as in step 2 of reaction sequence 6.
4) Oxaloacetate <=> Phosphoenolpyruvate. ATP + Oxaloacetate <=> ADP + Phosphoenolpyruvate + CO2 (R00341, EC 4.1.1.49). Catalysed by phosphoenolpyruvate carboxykinase (ATP): CLAFUR5_00702.

## Reaction sequence 7 (genes listed for only part of it)
1) D-Galacturonate <=> L-Galactonate. L-Galactonate + NADP+ <=> D-Galacturonate + NADPH + H+ (R07676, EC 1.1.1.365, 1.1.1.-). Catalysed by D-galacturonate reductase: CLAFUR5_01738; D-galacturonate reductase: CLAFUR5_00543. Alternatively: L-Galactonate + NAD+ <=> D-Galacturonate + NADH + H+ (R10565, EC 1.1.1.-). Catalysed by D-galacturonate reductase: CLAFUR5_01738.
2) L-Galactonate <=> 2-Dehydro-3-deoxy-L-galactonate. L-Galactonate <=> 2-Dehydro-3-deoxy-L-galactonate + H2O (R10532, EC 4.2.1.146). Catalysed by L-galactonate dehydratase: CLAFUR5_08447.
3) 2-Dehydro-3-deoxy-L-galactonate <=> L-Glyceraldehyde. Reaction R10550. No gene is listed for this step.
4) L-Glyceraldehyde <=> Glycerol. Reaction R10563. No gene is listed for this step.

## Further reactions
- Acetyl-CoA <=> Malonyl-CoA. ATP + Acetyl-CoA + HCO3- <=> ADP + Orthophosphate + Malonyl-CoA (R00742, EC 6.4.1.2). Catalysed by acetyl-CoA carboxylase / biotin carboxylase 1: CLAFUR5_06324.
- 3-Hydroxypropionyl-CoA <=> Propenoyl-CoA. 3-Hydroxypropionyl-CoA <=> Propenoyl-CoA + H2O (R03045, EC 4.2.1.17). Catalysed by enoyl-CoA hydratase: CLAFUR5_10377.
- Succinate <=> Fumarate. Quinone + Succinate <=> Hydroquinone + Fumarate (R02164, EC 1.3.5.1). Catalysed by succinate dehydrogenase (ubiquinone) flavoprotein subunit: CLAFUR5_00528, CLAFUR5_08783; succinate dehydrogenase (ubiquinone) iron-sulfur subunit: CLAFUR5_04787; succinate dehydrogenase (ubiquinone) cytochrome b560 subunit: CLAFUR5_07312; succinate dehydrogenase (ubiquinone) membrane anchor subunit: CLAFUR5_03963.
- Fumarate <=> (S)-Malate. (S)-Malate <=> Fumarate + H2O (R01082, EC 4.2.1.2). Catalysed by fumarate hydratase, class II: CLAFUR5_01882.
- Crotonoyl-CoA <=> (S)-3-Hydroxybutanoyl-CoA. (S)-3-Hydroxybutanoyl-CoA <=> Crotonoyl-CoA + H2O (R03026, EC 4.2.1.17). Catalysed by enoyl-CoA hydratase: CLAFUR5_10377.
- Acetoacetyl-CoA <=> Acetyl-CoA. 2 Acetyl-CoA <=> CoA + Acetoacetyl-CoA (R00238, EC 2.3.1.9). Catalysed by acetyl-CoA C-acetyltransferase: CLAFUR5_08626, CLAFUR5_12075.
- Pyruvate <=> Oxaloacetate. ATP + Pyruvate + HCO3- <=> ADP + Orthophosphate + Oxaloacetate (R00344, EC 6.4.1.1). Catalysed by pyruvate carboxylase: CLAFUR5_12301.
- Oxaloacetate <=> (S)-Malate. (S)-Malate + NAD+ <=> Oxaloacetate + NADH + H+ (R00342, EC 1.1.1.37). Catalysed by malate dehydrogenase: CLAFUR5_03872, CLAFUR5_06682.
- 2-Oxoglutarate <=> Isocitrate. Isocitrate + NADP+ <=> 2-Oxoglutarate + CO2 + NADPH + H+ (R00267, EC 1.1.1.42). Catalysed by isocitrate dehydrogenase: CLAFUR5_04268.
- Isocitrate <=> cis-Aconitate. Isocitrate <=> cis-Aconitate + H2O (R01900, EC 4.2.1.3). Catalysed by aconitate hydratase: CLAFUR5_12866.
- cis-Aconitate <=> Citrate. Citrate <=> cis-Aconitate + H2O (R01325, EC 4.2.1.3). Catalysed by aconitate hydratase: CLAFUR5_12866.
- Citrate <=> Acetyl-CoA. ATP + Citrate + CoA <=> ADP + Orthophosphate + Acetyl-CoA + Oxaloacetate (R00352, EC 2.3.3.8). Catalysed by ATP citrate (pro-S)-lyase: CLAFUR5_11064, CLAFUR5_11065.
- 2-Oxoglutarate + Acetyl-CoA <=> (R)-2-Hydroxybutane-1,2,4-tricarboxylate. Acetyl-CoA + H2O + 2-Oxoglutarate <=> (R)-2-Hydroxybutane-1,2,4-tricarboxylate + CoA (R00271, EC 2.3.3.14). Catalysed by homocitrate synthase: CLAFUR5_12241.
- (R)-2-Hydroxybutane-1,2,4-tricarboxylate <=> (Z)-But-1-ene-1,2,4-tricarboxylate. (R)-2-Hydroxybutane-1,2,4-tricarboxylate <=> (Z)-But-1-ene-1,2,4-tricarboxylate + H2O (R03444, EC 4.2.1.-). Catalysed by homoaconitase: CLAFUR5_14007.
- (Z)-But-1-ene-1,2,4-tricarboxylate <=> Homoisocitrate. Homoisocitrate <=> (Z)-But-1-ene-1,2,4-tricarboxylate + H2O (R04371, EC 4.2.1.36). Catalysed by homoaconitate hydratase: CLAFUR5_03230.
- Homoisocitrate <=> 2-Oxoadipate. Homoisocitrate + NAD+ <=> 2-Oxoadipate + CO2 + NADH + H+ (R01934, EC 1.1.1.87). Catalysed by homoisocitrate dehydrogenase: CLAFUR5_02121.
- Oxaloacetate + Acetyl-CoA <=> Citrate. Citrate + CoA <=> Acetyl-CoA + H2O + Oxaloacetate (R00351, EC 2.3.3.1). Catalysed by citrate synthase: CLAFUR5_00333, CLAFUR5_03437.
- Isocitrate <=> Oxalosuccinate. Isocitrate + NADP+ <=> Oxalosuccinate + NADPH + H+ (R01899, EC 1.1.1.42). Catalysed by isocitrate dehydrogenase: CLAFUR5_04268.
- Oxalosuccinate <=> 2-Oxoglutarate. Oxalosuccinate <=> 2-Oxoglutarate + CO2 (R00268, EC 1.1.1.42). Catalysed by isocitrate dehydrogenase: CLAFUR5_04268.
- 2-Oxoglutarate <=> L-Glutamate. L-Glutamate + NADP+ + H2O <=> 2-Oxoglutarate + Ammonia + NADPH + H+ (R00248, EC 1.4.1.4). Catalysed by glutamate dehydrogenase (NADP+): CLAFUR5_13544.
- 5-Oxopentanoate <=> Glutarate. 5-Oxopentanoate + NAD+ + H2O <=> Glutarate + NADH + H+ (R02401, EC 1.2.1.20). Catalysed by succinate-semialdehyde dehydrogenase / glutarate-semialdehyde dehydrogenase: CLAFUR5_02027.
- Glutaryl-CoA <=> Crotonoyl-CoA. Glutaryl-CoA + Electron-transferring flavoprotein <=> Crotonoyl-CoA + Reduced electron-transferring flavoprotein + CO2 (R02488, EC 1.3.8.6). Catalysed by glutaryl-CoA dehydrogenase: CLAFUR5_09802.
- Glycine <=> L-Serine. 5,10-Methylenetetrahydrofolate + Glycine + H2O <=> Tetrahydrofolate + L-Serine (R00945, EC 2.1.2.1). Catalysed by glycine hydroxymethyltransferase: CLAFUR5_09618, CLAFUR5_13036.
- L-Serine <=> Hydroxypyruvate. L-Serine + Glyoxylate <=> Hydroxypyruvate + Glycine (R00588, EC 2.6.1.45). Catalysed by alanine-glyoxylate transaminase / serine-glyoxylate transaminase / serine-pyruvate transaminase: CLAFUR5_01853, CLAFUR5_13599.
- Hydroxypyruvate <=> D-Glycerate. D-Glycerate + NAD+ <=> Hydroxypyruvate + NADH + H+ (R01388, EC 1.1.1.26). Catalysed by glyoxylate reductase: CLAFUR5_06321, CLAFUR5_06411.
- D-Glycerate <=> 2-Phospho-D-glycerate. D-Glycerate + ATP <=> 2-Phospho-D-glycerate + ADP (R08572, EC 2.7.1.165). Catalysed by glycerate 2-kinase: CLAFUR5_12132.
- 2-Phospho-D-glycerate <=> Phosphoenolpyruvate. 2-Phospho-D-glycerate <=> Phosphoenolpyruvate + H2O (R00658, EC 4.2.1.11). Catalysed by enolase 1/2/3: CLAFUR5_04703.
- 5-Carboxy-2-pentenoyl-CoA <=> (3S)-3-Hydroxyadipyl-CoA. 5-Carboxy-2-pentenoyl-CoA + H2O <=> (3S)-3-Hydroxyadipyl-CoA (R06942, EC 4.2.1.17). Catalysed by enoyl-CoA hydratase: CLAFUR5_10377.
- (3S)-3-Hydroxyadipyl-CoA <=> 3-Oxoadipyl-CoA. (3S)-3-Hydroxyadipyl-CoA + NAD+ <=> 3-Oxoadipyl-CoA + NADH + H+ (R06941, EC 1.1.1.157). Catalysed by 3-hydroxybutyryl-CoA dehydrogenase: CLAFUR5_10734.
- Pyruvate <=> L-Alanine. L-Alanine + 2-Oxoglutarate <=> Pyruvate + L-Glutamate (R00258, EC 2.6.1.2). Catalysed by alanine transaminase: CLAFUR5_01500.
- Acetate <=> Acetyl phosphate. ATP + Acetate <=> ADP + Acetyl phosphate (R00315, EC 2.7.2.1). Catalysed by acetate kinase: CLAFUR5_05836.
- Acetate <=> Acetyl-CoA. ATP + Acetate + CoA <=> AMP + Diphosphate + Acetyl-CoA (R00235, EC 6.2.1.1). Catalysed by acetyl-CoA synthetase: CLAFUR5_01294, CLAFUR5_04580.
- Formate + Tetrahydrofolate <=> 10-Formyltetrahydrofolate. Tetrahydrofolate + Formate + ATP <=> ADP + Orthophosphate + 10-Formyltetrahydrofolate (R00943, EC 6.3.4.3). Catalysed by methylenetetrahydrofolate dehydrogenase (NADP+) / methenyltetrahydrofolate cyclohydrolase / formyltetrahydrofolate synthetase: CLAFUR5_04049.
- 10-Formyltetrahydrofolate <=> 5,10-Methenyltetrahydrofolate. 5,10-Methenyltetrahydrofolate + H2O <=> 10-Formyltetrahydrofolate + H+ (R01655, EC 3.5.4.9). Catalysed by methylenetetrahydrofolate dehydrogenase (NADP+) / methenyltetrahydrofolate cyclohydrolase / formyltetrahydrofolate synthetase: CLAFUR5_04049.
- 5,10-Methenyltetrahydrofolate <=> 5,10-Methylenetetrahydrofolate. 5,10-Methylenetetrahydrofolate + NADP+ <=> 5,10-Methenyltetrahydrofolate + NADPH (R01220, EC 1.5.1.5). Catalysed by methylenetetrahydrofolate dehydrogenase (NADP+) / methenyltetrahydrofolate cyclohydrolase / formyltetrahydrofolate synthetase: CLAFUR5_04049.
- (2R)-3-Sulfolactate <=> 3-Sulfopyruvate. (2R)-3-Sulfolactate + NAD+ <=> 3-Sulfopyruvate + NADH + H+ (R07136, EC 1.1.1.37). Catalysed by malate dehydrogenase: CLAFUR5_03872, CLAFUR5_06682.
- D-Galactonate <=> 2-Dehydro-3-deoxy-D-galactonate. D-Galactonate <=> 2-Dehydro-3-deoxy-D-galactonate + H2O (R03033, EC 4.2.1.6). Catalysed by galactonate dehydratase: CLAFUR5_03015, CLAFUR5_06148.
- L-Aspartate <=> 4-Phospho-L-aspartate. ATP + L-Aspartate <=> ADP + 4-Phospho-L-aspartate (R00480, EC 2.7.2.4). Catalysed by aspartate kinase: CLAFUR5_07378.
- 4-Phospho-L-aspartate <=> L-Aspartate 4-semialdehyde. L-Aspartate 4-semialdehyde + Orthophosphate + NADP+ <=> 4-Phospho-L-aspartate + NADPH + H+ (R02291, EC 1.2.1.11). Catalysed by aspartate-semialdehyde dehydrogenase: CLAFUR5_14517.
- 3-Oxopropanoate <=> Acetyl-CoA. 3-Oxopropanoate + CoA + NAD+ <=> Acetyl-CoA + CO2 + NADH + H+ (R00705, EC 1.2.1.18, 1.2.1.27). Catalysed by malonate-semialdehyde dehydrogenase (acetylating) / methylmalonate-semialdehyde dehydrogenase: CLAFUR5_08005.
- 3-Oxopropanoate <=> Acetyl-CoA. 3-Oxopropanoate + CoA + NADP+ <=> Acetyl-CoA + CO2 + NADPH + H+ (R00706, EC 1.2.1.18). Catalysed by malonate-semialdehyde dehydrogenase (acetylating) / methylmalonate-semialdehyde dehydrogenase: CLAFUR5_08005.
- D-Fructose 6-phosphate <=> D-Fructose 1,6-bisphosphate. ATP + D-Fructose 6-phosphate <=> ADP + D-Fructose 1,6-bisphosphate (R00756, EC 2.7.1.11). Catalysed by 6-phosphofructokinase 1: CLAFUR5_10581.
- (S)-Malate <=> Pyruvate + CO2. (S)-Malate + NADP+ <=> Pyruvate + CO2 + NADPH + H+ (R00216, EC 1.1.1.40). Catalysed by malate dehydrogenase (oxaloacetate-decarboxylating)(NADP+): CLAFUR5_09671.
- 2-Methylcitrate <=> (Z)-But-2-ene-1,2,3-tricarboxylate. 2-Methylcitrate <=> (Z)-But-2-ene-1,2,3-tricarboxylate + H2O (R04424, EC 4.2.1.79). Catalysed by 2-methylcitrate dehydratase: CLAFUR5_01105.
- Acetaldehyde <=> Acetate. Acetaldehyde + NAD+ + H2O <=> Acetate + NADH + H+ (R00710, EC 1.2.1.3). Catalysed by aldehyde dehydrogenase (NAD+): CLAFUR5_00560, CLAFUR5_07030, CLAFUR5_09829, CLAFUR5_09988, CLAFUR5_11421, CLAFUR5_11981.
- Glycolate <=> Glyoxylate. Glycolate + Oxygen <=> Glyoxylate + Hydrogen peroxide (R00475, EC 1.1.3.15). Catalysed by (S)-2-hydroxy-acid oxidase: CLAFUR5_00365, CLAFUR5_03942, CLAFUR5_09622, CLAFUR5_09992.
- Glycolate <=> Glyoxylate. Glycolate + NAD+ <=> Glyoxylate + NADH + H+ (R00717, EC 1.1.1.26). Catalysed by glyoxylate reductase: CLAFUR5_06321, CLAFUR5_06411.
- 3-Hydroxypropanoate <=> 3-Oxopropanoate. 3-Hydroxypropanoate + NAD+ <=> 3-Oxopropanoate + NADH + H+ (R01608, EC 1.1.1.59). Catalysed by 3-hydroxyisobutyrate/3-hydroxypropionate dehydrogenase: CLAFUR5_02691, CLAFUR5_03009, CLAFUR5_11198.
- Succinate <=> Succinyl-CoA. ITP + Succinate + CoA <=> IDP + Orthophosphate + Succinyl-CoA (R00727, EC 6.2.1.4). Catalysed by succinyl-CoA synthetase alpha subunit: CLAFUR5_01119, CLAFUR5_07354; succinyl-CoA synthetase beta subunit: CLAFUR5_09935.
- Fumarate + Acetoacetate <=> 4-Fumarylacetoacetate. Acetoacetate + Fumarate <=> 4-Fumarylacetoacetate + H2O (R01364, EC 3.7.1.2). Catalysed by fumarylacetoacetase: CLAFUR5_01626, CLAFUR5_06808.
- (S)-Malate <=> Glyoxylate. (S)-Malate + CoA <=> Acetyl-CoA + H2O + Glyoxylate (R00472, EC 2.3.3.9). Catalysed by malate synthase: CLAFUR5_02136.
- Pyruvate <=> Phosphoenolpyruvate. ATP + Pyruvate <=> ADP + Phosphoenolpyruvate (R00200, EC 2.7.1.40). Catalysed by pyruvate kinase: CLAFUR5_02292.
- Pyruvate <=> Acetyl-CoA. Pyruvate + CoA + NAD+ <=> Acetyl-CoA + CO2 + NADH + H+ (R00209, EC 1.2.1.104). Catalysed by pyruvate dehydrogenase E1 component subunit alpha: CLAFUR5_06426; pyruvate dehydrogenase E1 component subunit beta: CLAFUR5_10032; dihydrolipoyl dehydrogenase: CLAFUR5_09149; pyruvate dehydrogenase E2 component (dihydrolipoyllysine-residue acetyltransferase): CLAFUR5_03674.
- Pyruvate + Succinate semialdehyde <=> 2,4-Dihydroxyhept-2-enedioate. Succinate semialdehyde + Pyruvate <=> 2,4-Dihydroxyhept-2-enedioate (R01647, EC 4.1.2.52). Catalysed by 4-hydroxy-2-oxoheptanedioate aldolase: CLAFUR5_01280, CLAFUR5_04881, CLAFUR5_05779.
- Succinate semialdehyde <=> Succinate. Succinate semialdehyde + NAD+ + H2O <=> Succinate + NADH + H+ (R00713, EC 1.2.1.16). Catalysed by succinate-semialdehyde dehydrogenase / glutarate-semialdehyde dehydrogenase: CLAFUR5_02027.
- Succinate semialdehyde <=> Succinate. Succinate semialdehyde + NADP+ + H2O <=> Succinate + NADPH + H+ (R00714, EC 1.2.1.16, 1.2.1.79). Catalysed by succinate-semialdehyde dehydrogenase / glutarate-semialdehyde dehydrogenase: CLAFUR5_02027.
- (S)-3-Hydroxybutanoyl-CoA <=> Acetoacetyl-CoA. (S)-3-Hydroxybutanoyl-CoA + NADP+ <=> Acetoacetyl-CoA + NADPH + H+ (R01976, EC 1.1.1.157). Catalysed by 3-hydroxybutyryl-CoA dehydrogenase: CLAFUR5_10734.
- L-Glutamate <=> L-Glutamine. 2 L-Glutamate + NAD+ <=> L-Glutamine + 2-Oxoglutarate + NADH + H+ (R00093, EC 1.4.1.14). Catalysed by glutamate synthase (NADH): CLAFUR5_03176.
- L-Glutamate <=> 2-Oxoglutarate. L-Glutamate + NAD+ + H2O <=> 2-Oxoglutarate + Ammonia + NADH + H+ (R00243, EC 1.4.1.2). Catalysed by glutamate dehydrogenase: CLAFUR5_09481.

The pathway described above: Microbial metabolism in diverse environments - Fulvia fulva
KEGG pathway ffu01120
Class: Pathway map
